trehalose degradation II (cytosolic) in Bacteroides caecimuris
Subsystem of I48 (AGStecher/OMM12-Resource), a genome-scale metabolic model of Bacteroides caecimuris. It holds 3 reactions and 1 gene.

- D-Glucose + ATP → H+ + ADP + D-glucose-6-phosphate in the cytosol. ATP:D-glucose 6-phosphotransferase (EC 2.7.1.1, 2.7.1.2), encoded by QQR16278_1. KEGG R00299; MetaNetX MNXR100612.
- beta-D-Glucose + ATP → H+ + ADP + beta-D-Glucose 6-phosphate in the cytosol. ATP:beta-D-glucose 6-phosphotransferase (EC 2.7.1.1, 2.7.1.2), encoded by QQR16278_1. KEGG R01600; MetaNetX MNXR107081.
- ATP + ALPHA-D-GLUCOSE → H+ + ADP + 6-O-phosphonato-alpha-D-glucopyranose in the cytosol. ATP:alpha-D-glucose 6-phosphotransferase (EC 2.7.1.1, 2.7.1.2), encoded by QQR16278_1.